One subsystem of filtered-Reactions.tbl (DriesClose/Validation-PaRMMoSaHN), a genome-scale metabolic model of an organism or community that the file does not name: 21 reactions and 4 genes.

1. Acetyl-CoA:acetyl-CoA C-acetyltransferase, EC 2.3.1.16, 2.3.1.9
   2 Acetyl-CoA <=> CoA + Acetoacetyl-CoA  (cytosol)
   Genes: NOEMGP_10645 or NOEMGP_14215 or NOEMGP_15040
   KEGG R00238; MetaNetX MNXR95194

2. (S)-3-Hydroxybutanoyl-CoA:NAD+ oxidoreductase, EC 1.1.1.35
   NAD + (S)-3-Hydroxybutyryl-CoA <=> H+ + NADH + Acetoacetyl-CoA  (cytosol)
   Genes: NOEMGP_10635
   KEGG R01975; MetaNetX MNXR100541

3. butanoyl-CoA:acetyl-CoA C-butanoyltransferase, EC 2.3.1.9, 2.3.1.16
   Acetyl-CoA + Butyryl-CoA <=> CoA + 3-Oxohexanoyl-CoA  (cytosol)
   Genes: NOEMGP_10645 or NOEMGP_14215 or NOEMGP_15040
   KEGG R01177; MetaNetX MNXR95196

4. (S)-Hydroxyhexanoyl-CoA:NAD+ oxidoreductase, EC 1.1.1.35
   NAD + (S)-Hydroxyhexanoyl-CoA <=> H+ + NADH + 3-Oxohexanoyl-CoA  (cytosol)
   Genes: NOEMGP_10635
   KEGG R04748; MetaNetX MNXR100543

5. (S)-3-Hydroxyhexadecanoyl-CoA:NAD+ oxidoreductase, EC 1.1.1.35
   NAD + (S)-3-Hydroxyhexadecanoyl-CoA <=> H+ + NADH + 3-Oxopalmitoyl-CoA  (cytosol)
   Genes: NOEMGP_10635
   KEGG R04737; MetaNetX MNXR100548

6. (S)-3-Hydroxydodecanoyl-CoA:NAD+ oxidoreductase, EC 1.1.1.35
   NAD + (S)-3-Hydroxydodecanoyl-CoA <=> H+ + NADH + 3-Oxododecanoyl-CoA  (cytosol)
   Genes: NOEMGP_10635
   KEGG R04741; MetaNetX MNXR100546

7. (S)-Hydroxydecanoyl-CoA:NAD+ oxidoreductase, EC 1.1.1.35
   NAD + (S)-Hydroxydecanoyl-CoA <=> H+ + NADH + 3-Oxodecanoyl-CoA  (cytosol)
   Genes: NOEMGP_10635
   KEGG R04743; MetaNetX MNXR100545

8. (S)-Hydroxyoctanoyl-CoA:NAD+ oxidoreductase, EC 1.1.1.35
   NAD + (S)-Hydroxyoctanoyl-CoA <=> H+ + NADH + 3-Oxooctanoyl-CoA  (cytosol)
   Genes: NOEMGP_10635
   KEGG R04745; MetaNetX MNXR100544

9. 3alpha,7alpha,24-trihydroxy-5beta-cholestanoyl-CoA:NAD+ oxidoreductase, EC 1.1.1.35
   NAD + 3alpha,7alpha,24-Trihydroxy-5beta-cholestanoyl-CoA <=> H+ + NADH + 3alpha,7alpha-Dihydroxy-5beta-24-oxocholestanoyl-CoA  (cytosol)
   Genes: NOEMGP_10635
   KEGG R04810; MetaNetX MNXR109134

10. 3alpha,7alpha,12alpha,24-tetrahydroxy-5beta-cholestanoyl-CoA:NAD+ oxidoreductase, EC 1.1.1.35
   NAD + 3alpha,7alpha,12alpha,24-Tetrahydroxy-5beta-cholestanoyl-CoA <=> H+ + NADH + 3alpha,7alpha,12alpha-Trihydroxy-5beta-24-oxocholestanoyl-CoA  (cytosol)
   Genes: NOEMGP_10635
   KEGG R04812; MetaNetX MNXR109136

11. 3alpha,7alpha,12alpha,24-tetrahydroxy-5beta-cholestanoyl-CoA:NAD+ oxidoreductase, EC 1.1.1.35
   NAD + (24R,25R)-3alpha,7alpha,12alpha,24-Tetrahydroxy-5beta-cholestan-26- oyl-CoA <=> H+ + NADH + 3alpha,7alpha,12alpha-Trihydroxy-5beta-24-oxocholestanoyl-CoA  (cytosol)
   Genes: NOEMGP_10635

12. (3S)-3-Hydroxyacyl-CoA:NAD+ oxidoreductase, EC 1.1.1.35
   NAD + (Hydroxymethylphenyl)succinyl-CoA <=> H+ + NADH + Benzoylsuccinyl-CoA  (cytosol)
   Genes: NOEMGP_10635
   KEGG R05575; MetaNetX MNXR109693

13. (S)-3-hydroxyacyl-CoA:NAD+ oxidoreductase, EC 1.1.1.35
   H+ + NADH + 3-Oxoadipyl-CoA => NAD + (3S)-3-Hydroxyadipyl-CoA  (cytosol)
   Genes: NOEMGP_10635
   KEGG R06941; MetaNetX MNXR100555

14. (3S)-3-Hydroxyacyl-CoA:NAD+ oxidoreductase, EC 1.1.1.35
   NAD + (S)-3-Hydroxyacyl-CoA <=> H+ + NADH + 3-Oxoacyl-CoA  (cytosol)
   Genes: NOEMGP_10635
   KEGG R01778; MetaNetX MNXR100551

15. (S)-3-Hydroxytetradecanoyl-CoA:NAD+ oxidoreductase, EC 1.1.1.35
   H+ + NADH + 3-Oxotetradecanoyl-CoA => NAD + (S)-3-Hydroxytetradecanoyl-CoA  (cytosol)
   Genes: NOEMGP_10635
   KEGG R04739; MetaNetX MNXR100547

16. rxn07680, EC 1.1.1.35
   NAD + 3-Hydroxy-OPC8-CoA <=> H+ + NADH + 3-Oxo-OPC8-CoA  (cytosol)
   Genes: NOEMGP_10635
   KEGG R07890; MetaNetX MNXR111473

17. rxn07684, EC 1.1.1.35
   NAD + 3-Hydroxy-OPC6-CoA <=> H+ + NADH + 3-Oxo-OPC6-CoA  (cytosol)
   Genes: NOEMGP_10635
   KEGG R07894; MetaNetX MNXR111477

18. rxn07688, EC 1.1.1.35
   NAD + 3-Hydroxy-OPC4-CoA <=> H+ + NADH + 3-Oxo-OPC4-CoA  (cytosol)
   Genes: NOEMGP_10635
   KEGG R07898; MetaNetX MNXR111481

19. 3-hydroxy-5-methylhex-4-enoyl-CoA:NAD+ oxidoreductase, EC 1.1.1.35
   NAD + 3-Hydroxy-5-methylhex-4-enoyl-CoA <=> H+ + NADH + 5-Methyl-3-oxo-4-hexenoyl-CoA  (cytosol)
   Genes: NOEMGP_10635
   KEGG R08094; MetaNetX MNXR111673

20. 3-hydroxyacyl-CoA dehydrogenase (3-oxooctadecanoyl-CoA), EC 1.1.1.35
   NAD + (S)-3-Hydroxyoctadecanoyl-CoA => H+ + NADH + 3-Oxostearoyl-CoA  (cytosol)
   Genes: NOEMGP_10635

21. 3-Hydroxy-2-methylpropanoate:NAD+ oxidoreductase, EC 1.1.1.35
   NAD + (2R)-3-hydroxy-2-methylpropanoate <=> H+ + NADH + (2S)-2-methyl-3-oxopropanoate  (cytosol)
   Genes: NOEMGP_10635

Subsystem: 2-methylpropene degradation